Reactions with no subsystem in an organism or community that the file does not name (part 8 of 9)
Subsystem of Model Exported from COBRA Toolbox (pwendering/COMMIT), a genome-scale metabolic model of an organism or community that the file does not name. It holds 1986 reactions and 1005 genes.

1533. MNXR109248_c
   H+ + Malonyl-[acyl-carrier protein] + Hexanoyl ACP => CO2 + 3-Oxooctanoyl-[acyl-carrier protein] + Acyl carrier protein  (cytosol)
   Genes: Soil745|Soil745.peg.494 or (Soil745|Soil745.peg.5172 and Soil745|Soil745.peg.3067) or Soil745|Soil745.peg.493

1534. MNXR109246_c
   H+ + NADH + Trans-Hex-2-enoyl-[acyl-carrier protein] => Hexanoyl ACP + NAD+  (cytosol)
   Genes: Soil745|Soil745.peg.3592

1535. MNXR109254_c
   Decanoyl ACP + Malonyl-[acyl-carrier protein] => CO2 + 3-Oxododecanoyl-[acyl-carrier protein] + Acyl carrier protein  (cytosol)
   Genes: Soil745|Soil745.peg.494 or (Soil745|Soil745.peg.5172 and Soil745|Soil745.peg.3067) or Soil745|Soil745.peg.493

1536. MNXR122850_c
   H+ + 3-Oxododecanoyl-[acyl-carrier protein] + NADPH => NADP+ + a (3R)-3-hydroxydodecanoyl-[acp]  (cytosol)
   Genes: Soil745|Soil745.peg.1968 or Soil745|Soil745.peg.1349

1537. MNXR122851_c
   a (3R)-3-hydroxydodecanoyl-[acp] => H2O + 2 Trans-Dodec-2-enoyl-[acyl-carrier protein]  (cytosol)
   Genes: Soil745|Soil745.peg.1211

1538. MNXR109080_c
   2 H+ + NADH + Trans-Dodec-2-enoyl-[acyl-carrier protein] => Dodecanoyl ACP + NAD+  (cytosol)
   Genes: Soil745|Soil745.peg.3592

1539. MNXR109081_c
   2 H+ + Trans-Dodec-2-enoyl-[acyl-carrier protein] + NADPH => NADP+ + Dodecanoyl ACP  (cytosol)
   Genes: Soil745|Soil745.peg.3285

1540. MNXR109257_c
   Malonyl-[acyl-carrier protein] + Myristoyl ACP => CO2 + 3-Oxohexadecanoyl-[acyl-carrier protein] + Acyl carrier protein  (cytosol)
   Genes: Soil745|Soil745.peg.493 or (Soil745|Soil745.peg.3067 and Soil745|Soil745.peg.494) or Soil745|Soil745.peg.5172

1541. MNXR122852_c
   H+ + 3-Oxohexadecanoyl-[acyl-carrier protein] + NADPH => a (3R)-3-hydroxyhexadecanoyl-[acp] + NADP+  (cytosol)
   Genes: Soil745|Soil745.peg.1968 or Soil745|Soil745.peg.1349

1542. MNXR115600_c
   a (3R)-3-hydroxyhexadecanoyl-[acp] => H2O + 2 Trans-Hexadec-2-enoyl-[acyl-carrier protein]  (cytosol)
   Genes: Soil745|Soil745.peg.1211

1543. MNXR109259_c
   H+ + Trans-Hexadec-2-enoyl-[acyl-carrier protein] + NADPH => NADP+ + hexadecanoyl acp  (cytosol)
   Genes: Soil745|Soil745.peg.3285

1544. MNXR111351_c
   2 Malonyl-[acyl-carrier protein] + 2 hexadecanoyl acp => a 3-oxooctadecanoyl-[acp] + CO2 + Acyl carrier protein  (cytosol)
   Genes: Soil745|Soil745.peg.494 or Soil745|Soil745.peg.5172

1545. MNXR109258_c
   H+ + NADH + Trans-Hexadec-2-enoyl-[acyl-carrier protein] => NAD+ + hexadecanoyl acp  (cytosol)
   Genes: Soil745|Soil745.peg.3592

1546. MNXR109251_c
   Malonyl-[acyl-carrier protein] + Octanoyl ACP => CO2 + 3-Oxodecanoyl-[acyl-carrier protein] + Acyl carrier protein  (cytosol)
   Genes: Soil745|Soil745.peg.3067 or (Soil745|Soil745.peg.493 and Soil745|Soil745.peg.494) or Soil745|Soil745.peg.5172

1547. MNXR108080_c
   FAD + trans 4 Hydroxy L proline <=> 3 Hydroxy L 1 pyrroline 5 carboxylate + FADH2  (cytosol)
   Genes: Soil745|Soil745.peg.2278 or Soil745|Soil745.peg.2118

1548. MNXR100698_c
   NAD+ + 2 trans 4 Hydroxy L proline <=> H+ + NADH + 3 Hydroxy L 1 pyrroline 5 carboxylate  (cytosol)
   Genes: Soil745|Soil745.peg.191

1549. MNXR100699_c
   NADP+ + 2 trans 4 Hydroxy L proline <=> H+ + 3 Hydroxy L 1 pyrroline 5 carboxylate + NADPH  (cytosol)
   Genes: Soil745|Soil745.peg.191

1550. MNXR102303_c
   2 H+ + NADH + 1-Pyrroline-5-carboxylate => L-Proline + NAD+  (cytosol)
   Genes: Soil745|Soil745.peg.191

1551. MNXR115703_c
   2 H+ + anthraniloyl-CoA + O2 + 2 NAD(P)H => 2-amino-5-oxocyclohex-1-enecarboxyl-CoA + H2O + 2 NAD(P)+  (cytosol)
   Genes: Soil745|Soil745.peg.878

1552. MNXR108578_c
   2 H+ + 2 NADH + anthraniloyl-CoA + O2 <=> 2-amino-5-oxocyclohex-1-enecarboxyl-CoA + H2O + 2 NAD+  (cytosol)
   Genes: Soil745|Soil745.peg.878

1553. MNXR108579_c
   2 H+ + anthraniloyl-CoA + O2 + 2 NADPH <=> 2-amino-5-oxocyclohex-1-enecarboxyl-CoA + H2O + 2 NADP+  (cytosol)
   Genes: Soil745|Soil745.peg.878

1554. MNXR95643_c
   CO2 + 5-amino-1-(5-phospho-D-ribosyl)imidazole + H2O + ATP => 2 H+ + 5-amino-1-(5-phospho-D-ribosyl)imidazole-4-carboxylate + ADP + Phosphate  (cytosol)
   Genes: Soil745|Soil745.peg.2958 and Soil745|Soil745.peg.2959

1555. MNXR96320_c
   Butanal + CoA + NAD+ <=> H+ + NADH + Butanoyl-CoA  (cytosol)
   Genes: Soil745|Soil745.peg.3018 or Soil745|Soil745.peg.2079

1556. MNXR99889_c
   C'-(3-Indolyl)-glycerol 3-phosphate => Indole + Glyceraldehyde 3-phosphate  (cytosol)
   Genes: Soil745|Soil745.peg.3801

1557. MNXR95065_c
   H+ + NADPH + 5-Dehydro-D-gluconate => D-Gluconate + NADP+  (cytosol)
   Genes: Soil745|Soil745.peg.1127 or Soil745|Soil745.peg.1349 or Soil745|Soil745.peg.3718 or Soil745|Soil745.peg.4209

1558. MNXR104075_c
   2 H+ + GTP + 2 Flavodoxin reduced => 2 Flavodoxin semi oxidized + H2O + DGTP  (cytosol)
   Genes: Soil745|Soil745.peg.309

1559. MNXR104081_c
   2 H+ + UTP + 2 Flavodoxin reduced => 2 Flavodoxin semi oxidized + H2O + DUTP  (cytosol)
   Genes: Soil745|Soil745.peg.309

1560. MNXR109723_c
   H2O + Bactoprenyl diphosphate => H+ + di-trans,octa-cis-undecaprenyl phosphate + Phosphate  (cytosol)
   Genes: Soil745|Soil745.peg.1357

1561. MNXR97143_c
   LL-2,6-Diaminoheptanedioate <=> Meso-2,6-Diaminoheptanedioate  (cytosol)
   Genes: Soil745|Soil745.peg.1362

1562. MNXR97141_c
   H+ + Meso-2,6-Diaminoheptanedioate => CO2 + L-Lysine  (cytosol)
   Genes: Soil745|Soil745.peg.3335

1563. MNXR101256_c
   H+ + L-Lysine => CO2 + 1,5-Diaminopentane  (cytosol)
   Genes: Soil745|Soil745.peg.4893

1564. MNXR101258_c
   O2 + L-Lysine => H+ + CO2 + H2O + 5-Aminopentanamide  (cytosol)
   Genes: Soil745|Soil745.peg.1898

1565. MNXR95868_c
   H2O + 5-Aminopentanamide => Ammonium + 5-Aminopentanoate  (cytosol)
   Genes: Soil745|Soil745.peg.5037

1566. MNXR99132_c
   H2O + Hexadecenoyl-CoA (n-C16:1CoA) => H+ + CoA + Hexadecenoate (n-C16:1)  (cytosol)
   Genes: Soil745|Soil745.peg.3679

1567. MNXR104659_c
   Trans-Dec-2-enoyl-[acyl-carrier protein] <=> Cis-dec-3-enoyl-[acyl-carrier protein] (n-C10:1)  (cytosol)

1568. MNXR109252_c
   2 H+ + NADH + Trans-Dec-2-enoyl-[acyl-carrier protein] => Decanoyl ACP + NAD+  (cytosol)
   Genes: Soil745|Soil745.peg.3592

1569. MNXR109253_c
   2 H+ + Trans-Dec-2-enoyl-[acyl-carrier protein] + NADPH => Decanoyl ACP + NADP+  (cytosol)
   Genes: Soil745|Soil745.peg.3285

1570. MNXR122928_c
   2 (R)-3-Hydroxydecanoyl-[acyl-carrier protein] => H2O + Trans-D2-decenoyl-ACPs  (cytosol)
   Genes: Soil745|Soil745.peg.1211 or Soil745|Soil745.peg.2446

1571. MNXR122930_c
   H+ + NADH + Trans-D2-decenoyl-ACPs => 2 Decanoyl ACP + NAD+  (cytosol)
   Genes: Soil745|Soil745.peg.3592

1572. MNXR109249_c
   H+ + NADH + Trans-Oct-2-enoyl-[acyl-carrier protein] => NAD+ + Octanoyl ACP  (cytosol)
   Genes: Soil745|Soil745.peg.3592

1573. MNXR109250_c
   H+ + Trans-Oct-2-enoyl-[acyl-carrier protein] + NADPH => NADP+ + Octanoyl ACP  (cytosol)
   Genes: Soil745|Soil745.peg.3285

1574. MNXR108884_c
   2 H+ + But-2-enoyl-[acyl-carrier protein] + NADPH => Butyryl ACP + NADP+  (cytosol)
   Genes: Soil745|Soil745.peg.3285

1575. MNXR108883_c
   2 H+ + NADH + But-2-enoyl-[acyl-carrier protein] => Butyryl ACP + NAD+  (cytosol)
   Genes: Soil745|Soil745.peg.3592

1576. MNXR97357_c
   H2O + 2,3-dehydroadipyl-CoA <=> (3S)-3-Hydroxyadipyl-CoA  (cytosol)
   Genes: Soil745|Soil745.peg.394

1577. MNXR110666_c
   (3S)-3-Hydroxyadipyl-CoA <=> H2O + trans-2,3-dehydroadipyl-coA  (cytosol)
   Genes: Soil745|Soil745.peg.1587

1578. MNXR113241_c
   CoA + 2 3-oxo-5,6-dehydrosuberyl-CoA => Acetyl-CoA + trans-2,3-dehydroadipyl-coA  (cytosol)
   Genes: Soil745|Soil745.peg.290

1579. MNXR113239_c
   2-(1,2-Epoxy-1,2-dihydrophenyl)acetyl-CoA <=> 2 2-oxepin-2(3H)-ylideneacetyl-CoA  (cytosol)
   Genes: Soil745|Soil745.peg.287 or Soil745|Soil745.peg.394 or Soil745|Soil745.peg.3727

1580. MNXR102613_c
   H2 + O2 + Phenylacetyl-CoA => 1,2-Dihydroxy-1,2-dihydrophenylacetyl-CoA  (cytosol)
   Genes: Soil745|Soil745.peg.284 or (Soil745|Soil745.peg.281 and Soil745|Soil745.peg.284) or (Soil745|Soil745.peg.281 and Soil745|Soil745.peg.283 and Soil745|Soil745.peg.284) or (Soil745|Soil745.peg.1240 and Soil745|Soil745.peg.1241 and Soil745|Soil745.peg.3164 and Soil745|Soil745.peg.4526)

1581. MNXR97429_c
   CoA + 2 H2O + 1,2-Dihydroxy-1,2-dihydrophenylacetyl-CoA => H+ + H2 + Acetyl-CoA + (3S)-3-Hydroxyadipyl-CoA  (cytosol)
   Genes: Soil745|Soil745.peg.287 and Soil745|Soil745.peg.290

1582. MNXR113240_c
   H+ + O2 + Phenylacetyl-CoA + NADPH => H2O + 2-(1,2-Epoxy-1,2-dihydrophenyl)acetyl-CoA + NADP+  (cytosol)
   Genes: Soil745|Soil745.peg.281

1583. MNXR142034_c
   NAD+ + 3 Isopropylmalate <=> H+ + NADH + 3-Carboxy-4-methyl-2-oxopentanoate  (cytosol)
   Genes: Soil745|Soil745.peg.659

1584. MNXR113436_c
   NAD+ + 3-Carboxy-2-hydroxy-4-methylpentanoate => NADH + CO2 + 4-Methyl-2-oxopentanoate  (cytosol)
   Genes: Soil745|Soil745.peg.659 or Soil745|Soil745.peg.876

1585. MNXR100904_c
   (R)-2,3-Dihydroxy-3-methylbutanoate + NADP+ <=> H+ + 2 Oxo 3 hydroxyisovalerate + NADPH  (cytosol)
   Genes: Soil745|Soil745.peg.661

1586. MNXR107914_c
   ALCTT <=> 2 Oxo 3 hydroxyisovalerate  (cytosol)
   Genes: Soil745|Soil745.peg.661

1587. MNXR134439_c
   NADP+ + 2 3 Dihydroxy isovalerate <=> H+ + 2 Oxo 3 hydroxyisovalerate + NADPH  (cytosol)
   Genes: Soil745|Soil745.peg.661

1588. MNXR100906_c
   (S)-2-Acetolactate <=> 2 Oxo 3 hydroxyisovalerate  (cytosol)
   Genes: Soil745|Soil745.peg.661

1589. MNXR109256_c
   2 H+ + Trans-Tetradec-2-enoyl-[acyl-carrier protein] + NADPH => NADP+ + Myristoyl ACP  (cytosol)
   Genes: Soil745|Soil745.peg.3285

1590. MNXR111353_c
   H+ + NADH + Trans-octadec-2-enoyl-[acyl-carrier protein] <=> Stearoyl acyl carrier protein + NAD+  (cytosol)
   Genes: Soil745|Soil745.peg.3592

1591. MNXR118204_c
   H+ + Decanoyl CoA + an oxidized electron-transfer flavoprotein => Trans-Dec-2-enoyl-CoA + a reduced electron-transfer flavoprotein  (cytosol)
   Genes: Soil745|Soil745.peg.1893 or Soil745|Soil745.peg.1781

1592. MNXR118595_c
   H+ + Hexanoyl CoA + an oxidized electron-transfer flavoprotein => Trans-Hex-2-enoyl-CoA + a reduced electron-transfer flavoprotein  (cytosol)
   Genes: Soil745|Soil745.peg.1893 or Soil745|Soil745.peg.1781

1593. MNXR95308_c
   H+ + NADH + Trans-Hex-2-enoyl-CoA => Hexanoyl-CoA (n-C6:0CoA) + NAD+  (cytosol)
   Genes: Soil745|Soil745.peg.2505 or Soil745|Soil745.peg.2506

1594. MNXR95303_c
   Hexanoyl-CoA (n-C6:0CoA) + FAD <=> FADH2 + Trans-Hex-2-enoyl-CoA  (cytosol)
   Genes: Soil745|Soil745.peg.1969 or Soil745|Soil745.peg.1970 or Soil745|Soil745.peg.4087 or Soil745|Soil745.peg.5107

1595. MNXR107368_c
   H2O + L-Isoleucine + NAD+ <=> H+ + NADH + Ammonium + (S)-3-Methyl-2-oxopentanoate  (cytosol)
   Genes: Soil745|Soil745.peg.3398

1596. MNXR97360_c
   (R)-2,3-Dihydroxy-3-methylpentanoate => H2O + R 2 Oxo 3 methylpentanoate  (cytosol)
   Genes: Soil745|Soil745.peg.1286

1597. MNXR100816_c
   H2O + L-Isoleucine + NAD+ <=> H+ + NADH + Ammonium + R 2 Oxo 3 methylpentanoate  (cytosol)
   Genes: Soil745|Soil745.peg.3398

1598. MNXR95456_c
   Adenosine + ATP => H+ + AMP + ADP  (cytosol)
   Genes: Soil745|Soil745.peg.5227

1599. MNXR95459_c
   H2O + Adenosine => Adenine + D-Ribose  (cytosol)
   Genes: Soil745|Soil745.peg.2675

1600. MNXR103343_c
   Adenosine + Phosphate => Adenine + Alpha-D-Ribose 1-phosphate  (cytosol)
   Genes: Soil745|Soil745.peg.1328

1601. MNXR110946_c
   H+ + O-Succinylbenzoyl-CoA => H2O + 1 4 Dihydroxy 2 naphthoyl CoA  (cytosol)
   Genes: Soil745|Soil745.peg.4011

1602. MNXR100789_c
   Isocitrate => Succinate + Glyoxylate  (cytosol)
   Genes: Soil745|Soil745.peg.749

1603. MNXR105340_c
   NADP+ + Isocitrate <=> H+ + Oxalosuccinate + NADPH  (cytosol)
   Genes: Soil745|Soil745.peg.744

1604. MNXR105305_c
   H+ + Oxalosuccinate => CO2 + 2-Oxoglutarate  (cytosol)
   Genes: Soil745|Soil745.peg.744

1605. MNXR123084_c
   D-threo-isocitrate + NADP+ <=> H+ + Oxalosuccinate + NADPH  (cytosol)
   Genes: Soil745|Soil745.peg.744

1606. MNXR95387_c
   Isocitrate <=> H2O + cis Aconitate  (cytosol)
   Genes: Soil745|Soil745.peg.4047

1607. MNXR95386_c
   Citrate <=> H2O + cis Aconitate  (cytosol)
   Genes: Soil745|Soil745.peg.4047

1608. MNXR115664_c
   H2O + cis Aconitate <=> D-threo-isocitrate  (cytosol)
   Genes: Soil745|Soil745.peg.4047

1609. MNXR115984_c
   D-threo-isocitrate + NAD+ => NADH + CO2 + 2-Oxoglutarate  (cytosol)
   Genes: Soil745|Soil745.peg.744 or Soil745|Soil745.peg.876 or Soil745|Soil745.peg.659

1610. MNXR118496_c
   Citrate <=> D-threo-isocitrate  (cytosol)
   Genes: Soil745|Soil745.peg.4047

1611. MNXR96731_c
   Citrate => Acetate + Oxaloacetate  (cytosol)
   Genes: Soil745|Soil745.peg.1802

1612. MNXR115782_c
   H+ + Citrate + an acetyl-holo [citrate lyase acyl-carrier protein] => Acetate + a citryl-holo [citrate lyase acyl-carrier protein]  (cytosol)
   Genes: Soil745|Soil745.peg.1802

1613. MNXR115781_c
   a citryl-holo [citrate lyase acyl-carrier protein] => H+ + Oxaloacetate + an acetyl-holo [citrate lyase acyl-carrier protein]  (cytosol)
   Genes: Soil745|Soil745.peg.1802

1614. MNXR100632_c
   3-Hydroxy-2-methylpropanoate + NAD+ => H+ + NADH + 2R 2 Methyl 3 oxopropanoate  (cytosol)

1615. MNXR101663_c
   CoA + 2R 2 Methyl 3 oxopropanoate + NAD+ => NADH + CO2 + Propanoyl-CoA  (cytosol)
   Genes: Soil745|Soil745.peg.97

1616. MNXR100634_c
   3-Hydroxy-2-methylpropanoate + NAD+ <=> H+ + NADH + 3 Oxo 2 methylpropanoate  (cytosol)
   Genes: Soil745|Soil745.peg.289 or Soil745|Soil745.peg.3721 or Soil745|Soil745.peg.3273 or Soil745|Soil745.peg.3165 or Soil745|Soil745.peg.2276

1617. MNXR114956_c
   CoA + H2O + 3 Oxo 2 methylpropanoate + NAD+ => H+ + NADH + Bicarbonate + Propanoyl-CoA  (cytosol)
   Genes: Soil745|Soil745.peg.97 or Soil745|Soil745.peg.1591

1618. MNXR100541_c_3
   (S)-3-Hydroxybutanoyl-CoA + NAD+ => H+ + NADH + Acetoacetyl-CoA  (cytosol)
   Genes: Soil745|Soil745.peg.3273 or Soil745|Soil745.peg.907

1619. MNXR95136_c
   CoA + Acetoacetate + ATP => Diphosphate + Acetoacetyl-CoA + AMP  (cytosol)
   Genes: Soil745|Soil745.peg.1778

1620. MNXR138013_c
   CoA + H2O => 2 H+ + Adenosine 3',5'-bisphosphate + Pantetheine 4'-phosphate  (cytosol)
   Genes: Soil745|Soil745.peg.1593

1621. MNXR95450_c
   AMP + ATP <=> 2 ADP  (cytosol)
   Genes: Soil745|Soil745.peg.4870

1622. MNXR95444_c
   ATP => Diphosphate + CAMP  (cytosol)
   Genes: Soil745|Soil745.peg.1786

1623. MNXR95886_c
   H2O + CAMP => H+ + AMP  (cytosol)

1624. MNXR95546_c
   H2O + N-Acetyl-D-glucosamine(anhydrous)N-Acetylmuramyl-tetrapeptide => N-Acetyl-D-glucosamine(anhydrous)N-Acetylmuramic acid + L-alanine-D-glutamate-meso-2,6-diaminoheptanedioate-D-alanine  (cytosol)
   Genes: Soil745|Soil745.peg.1869

1625. MNXR95550_c
   H2O + N-Acetyl-D-glucosamine(anhydrous)N-Acetylmuramic acid => N-Acetyl-D-glucosamine + 1,6-anhydrous-N-Acetylmuramate  (cytosol)
   Genes: Soil745|Soil745.peg.2139

1626. MNXR95249_c
   N-Acetyl-D-glucosamine + ATP => H+ + N-Acetyl-D-glucosamine 6-phosphate + ADP  (cytosol)

1627. MNXR109391_c
   2 N-Acetyl-D-glucosamine + Protein N(pi)-phospho-L-histidine => a [protein]-L-histidine + 3 N-Acetyl-D-glucosamine 6-phosphate  (cytosol)
   Genes: Soil745|Soil745.peg.4236 or Soil745|Soil745.peg.1946 or Soil745|Soil745.peg.4617

1628. MNXR95840_c
   H2O + ATP + 1,6-anhydrous-N-Acetylmuramate => H+ + ADP + N-acetylmuramate 6-phosphate  (cytosol)
   Genes: Soil745|Soil745.peg.2082

1629. MNXR95273_c
   H2O + N-acetylmuramate 6-phosphate => D-Lactate + N-Acetyl-D-glucosamine 6-phosphate  (cytosol)
   Genes: Soil745|Soil745.peg.2084

1630. MNXR95049_c
   H2O + L-alanine-D-glutamate-meso-2,6-diaminoheptanedioate-D-alanine => D-Alanine + L-alanine-D-glutamate-meso-2,6-diaminoheptanedioate  (cytosol)
   Genes: Soil745|Soil745.peg.1309

1631. MNXR95547_c
   H2O + N-Acetyl-D-glucosamine(anhydrous)N-Acetylmuramyl-tetrapeptide => D-Alanine + N-Acetyl-D-glucosamine(anhydrous)N-Acetylmuramyl-tripeptide  (cytosol)
   Genes: Soil745|Soil745.peg.1309

1632. MNXR95543_c
   H2O + N-Acetyl-D-glucosamine(anhydrous)N-Acetylmuramyl-tripeptide => N-Acetyl-D-glucosamine(anhydrous)N-Acetylmuramic acid + L-alanine-D-glutamate-meso-2,6-diaminoheptanedioate  (cytosol)
   Genes: Soil745|Soil745.peg.1869

1633. MNXR95544_c
   H2O + N-Acetyl-D-glucosamine(anhydrous)N-Acetylmuramyl-tripeptide => N-Acetyl-D-glucosamine + 1,6-anhydrous-N-Acetylmuramyl-tripeptide  (cytosol)
   Genes: Soil745|Soil745.peg.2139

1634. MNXR95792_c
   H2O + 1,6-anhydrous-N-Acetylmuramyl-tripeptide => L-alanine-D-glutamate-meso-2,6-diaminoheptanedioate + 1,6-anhydrous-N-Acetylmuramate  (cytosol)
   Genes: Soil745|Soil745.peg.1869

1635. MNXR95548_c
   H2O + N-Acetyl-D-glucosamine(anhydrous)N-Acetylmuramyl-tetrapeptide => N-Acetyl-D-glucosamine + 1,6-anhydrous-N-Acetylmuramyl-tetrapeptide  (cytosol)
   Genes: Soil745|Soil745.peg.2139

1636. MNXR95793_c
   H2O + 1,6-anhydrous-N-Acetylmuramyl-tetrapeptide => L-alanine-D-glutamate-meso-2,6-diaminoheptanedioate-D-alanine + 1,6-anhydrous-N-Acetylmuramate  (cytosol)
   Genes: Soil745|Soil745.peg.1869

1637. MNXR95794_c
   H2O + 1,6-anhydrous-N-Acetylmuramyl-tetrapeptide => D-Alanine + 1,6-anhydrous-N-Acetylmuramyl-tripeptide  (cytosol)
   Genes: Soil745|Soil745.peg.1309

1638. MNXR95751_c
   H2O + NAD+ + Propanal => 2 H+ + NADH + Propionate (n-C3:0)  (cytosol)
   Genes: Soil745|Soil745.peg.3665

1639. MNXR96056_e
   L-Asparagine + H2O => Ammonium + L-Aspartate  (extracellular space)
   Genes: Soil745|Soil745.peg.4725

1640. MNXR96130_c
   H+ + H2O + ATP => Ammonium + ITP  (cytosol)
   Genes: none (spontaneous)

1641. MNXR96242_c
   H2O + 6pgg c => D-Glucose 6-phosphate + D-Glucose  (cytosol)
   Genes: Soil745|Soil745.peg.2724 or Soil745|Soil745.peg.3638

1642. MNXR96359_c
   H+ + NADH + Benzoate + O2 => Cis-1,2-Dihydroxycyclohexa-3,5-diene-1-carboxylate + NAD+  (cytosol)
   Genes: Soil745|Soil745.peg.2033

1643. MNXR109719_c
   H+ + Benzoate + O2 + NADPH <=> Cis-1,2-Dihydroxycyclohexa-3,5-diene-1-carboxylate + NADP+  (cytosol)
   Genes: Soil745|Soil745.peg.1923

1644. MNXR96465_c
   H+ + Cobinamide + ATP <=> Inorganic triphosphate + Adenosyl cobinamide  (cytosol)
   Genes: Soil745|Soil745.peg.4065

1645. MNXR95451_c
   AMP + Inorganic triphosphate <=> Diphosphate + ADP  (cytosol)
   Genes: Soil745|Soil745.peg.4870

1646. MNXR126347_c
   H+ + ATP + Cob(I)alamin <=> Inorganic triphosphate + Adenosylcobalamin  (cytosol)
   Genes: Soil745|Soil745.peg.4065

1647. MNXR96465_c
   2 ATP + [Reduced NADPH---hemoprotein reductase] + 2 cob(II)inamide <=> 2 H+ + 2 Inorganic triphosphate + 2 Adenosyl cobinamide + [Oxidized NADPH---hemoprotein reductase]  (cytosol)
   Genes: Soil745|Soil745.peg.4065

1648. MNXR103069_c
   H2O + Inorganic triphosphate => Diphosphate + Phosphate  (cytosol)
   Genes: Soil745|Soil745.peg.2424

1649. MNXR126347_c
   ATP + CPD-20905 <=> Inorganic triphosphate + B12-Corrinoid-Adenosyltranferase  (cytosol)
   Genes: Soil745|Soil745.peg.2550

1650. MNXR95465_c
   ATP + Adenosyl cobinamide <=> H+ + ADP + Adenosyl cobinamide phosphate  (cytosol)
   Genes: Soil745|Soil745.peg.2553

1651. MNXR110348_c
   GTP + Adenosyl cobinamide <=> H+ + GDP + Adenosyl cobinamide phosphate  (cytosol)
   Genes: Soil745|Soil745.peg.2553

1652. MNXR138016_c
   Adenosylcobyric acid + 1 Aminopropan 2 ol <=> H2O + Adenosyl cobinamide  (cytosol)
   Genes: Soil745|Soil745.peg.2556

1653. MNXR138015_c
   ATP + Adenosylcobyric acid + 1 Aminopropan 2 ol <=> H+ + ADP + Phosphate + Adenosyl cobinamide  (cytosol)
   Genes: Soil745|Soil745.peg.2555

1654. MNXR96466_c
   Cobinamide + H2O + ATP => Diphosphate + Phosphate + Adenosyl cobinamide  (cytosol)
   Genes: Soil745|Soil745.peg.4065

1655. MNXR138162_c
   H2O + ATP + Cob(I)alamin => Diphosphate + Adenosylcobalamin + Phosphate  (cytosol)
   Genes: Soil745|Soil745.peg.4065

1656. MNXR96697_c
   NAD+ + Choline => H+ + NADH + Betaine aldehyde  (cytosol)
   Genes: Soil745|Soil745.peg.2079

1657. MNXR112092_c
   NADP+ + Choline <=> H+ + Betaine aldehyde + NADPH  (cytosol)
   Genes: Soil745|Soil745.peg.3018 or Soil745|Soil745.peg.2079

1658. MNXR96803_c
   H+ + H2O + CMP => Ammonium + UMP  (cytosol)
   Genes: Soil745|Soil745.peg.3540

1659. MNXR126297_c
   H2O + GTP => Diphosphate + Cyclic pyranopterin monophosphate  (cytosol)
   Genes: Soil745|Soil745.peg.472 or Soil745|Soil745.peg.4995

1660. MNXR97091_c
   ATP + 1,2-Diacyl-sn-glycerol (didodecanoyl, n-C12:0) => H+ + ADP + 1,2-didodecanoyl-sn-glycerol 3-phosphate  (cytosol)
   Genes: Soil745|Soil745.peg.4635

1661. MNXR97092_c
   1,2-Diacyl-sn-glycerol (ditetradecanoyl, n-C14:0) + ATP => H+ + 1,2-ditetradecanoyl-sn-glycerol 3-phosphate + ADP  (cytosol)
   Genes: Soil745|Soil745.peg.4635

1662. MNXR97093_c
   ATP + 1,2-Diacyl-sn-glycerol (ditetradec-7-enoyl, n-C14:1) => H+ + ADP + 1,2-ditetradec-7-enoyl-sn-glycerol 3-phosphate  (cytosol)
   Genes: Soil745|Soil745.peg.4635

1663. MNXR97094_c
   ATP + 1,2-Diacyl-sn-glycerol (dihexadecanoyl, n-C16:0) => H+ + 1,2-dihexadecanoyl-sn-glycerol 3-phosphate + ADP  (cytosol)
   Genes: Soil745|Soil745.peg.4635

1664. MNXR97097_c
   ATP + 1,2-Diacyl-sn-glycerol (dihexadec-9-enoyl, n-C16:1) => H+ + ADP + 1,2-dihexadec-9-enoyl-sn-glycerol 3-phosphate  (cytosol)
   Genes: Soil745|Soil745.peg.4635

1665. MNXR97098_c
   ATP + 1,2-Diacyl-sn-glycerol (dioctadecanoyl, n-C18:0) => H+ + 1,2-dioctadecanoyl-sn-glycerol 3-phosphate + ADP  (cytosol)
   Genes: Soil745|Soil745.peg.4635

1666. MNXR97100_c
   ATP + 1,2-Diacyl-sn-glycerol (dioctadec-11-enoyl, n-C18:1) => H+ + ADP + 1,2-dioctadec-11-enoyl-sn-glycerol 3-phosphate  (cytosol)
   Genes: Soil745|Soil745.peg.4635

1667. MNXR97426_c
   (S)-Dihydroorotate + O2 => Hydrogen peroxide + Orotate  (cytosol)
   Genes: Soil745|Soil745.peg.2870 and Soil745|Soil745.peg.2871

1668. MNXR99127_c
   Decanoyl-CoA (n-C10:0CoA) + H2O => H+ + CoA + Decanoate (n-C10:0)  (cytosol)

1669. MNXR99130_c
   H2O + Tetradecenoyl-CoA (n-C14:1CoA) => H+ + CoA + Tetradecenoate (n-C14:1)  (cytosol)

1670. MNXR99216_c
   H+ + FAD + NADPH => FADH2 + NADP+  (cytosol)
   Genes: Soil745|Soil745.peg.309

1671. MNXR99471_c
   Fe2+ + Protoporphyrin => 2 H+ + Protoheme  (cytosol)

1672. MNXR99561_e
   4 H+ + 4 Fe2+ + O2 => 4 Fe3+ + 2 H2O  (extracellular space)

1673. MNXR99538_e
   H2O [cytosol] + ATP [cytosol] + 2 Citrate [extracellular space] + Fe3+ [extracellular space] => H+ [cytosol] + 2 Citrate [cytosol] + Fe3+ [cytosol] + ADP [cytosol] + Phosphate [cytosol]
   Genes: Soil745|Soil745.peg.4403 or (Soil745|Soil745.peg.2382 and Soil745|Soil745.peg.2383 and Soil745|Soil745.peg.2384)

1674. MNXR99561_c
   4 H+ + 4 Fe2+ + O2 <=> 4 Fe3+ + 2 H2O  (cytosol)
   Genes: Soil745|Soil745.peg.3999

1675. MNXR138350_c
   H2O + Sucrose 6-phosphate => D-Glucose 6-phosphate + D-Fructose  (cytosol)
   Genes: Soil745|Soil745.peg.4278 or Soil745|Soil745.peg.5242

1676. MNXR100136_e
   H2O + Reduced glutathione <=> Cys-Gly + L-Glutamate  (extracellular space)
   Genes: Soil745|Soil745.peg.1289

1677. MNXR100030_e
   H2O + L-Glutamine => Ammonium + L-Glutamate  (extracellular space)
   Genes: Soil745|Soil745.peg.4725

1678. MNXR138491_c
   H2O + GTP => H+ + Formate + 2-Amino-4-hydroxy-6-(erythro-1,2,3-trihydroxypropyl)dihydropteridine triphosphate  (cytosol)
   Genes: Soil745|Soil745.peg.3092 or Soil745|Soil745.peg.4552

1679. MNXR138037_c
   3 H2O + 2-Amino-4-hydroxy-6-(erythro-1,2,3-trihydroxypropyl)dihydropteridine triphosphate => 2 H+ + Dihydroneopterin + 3 Phosphate  (cytosol)
   Genes: Soil745|Soil745.peg.2150 or Soil745|Soil745.peg.2158 or Soil745|Soil745.peg.2424

1680. MNXR138250_c
   H2O + 2-Amino-4-hydroxy-6-(erythro-1,2,3-trihydroxypropyl)dihydropteridine triphosphate => H+ + Diphosphate + Dihydroneopterin monophosphate  (cytosol)
   Genes: Soil745|Soil745.peg.1114 or Soil745|Soil745.peg.1205 or Soil745|Soil745.peg.1270 or Soil745|Soil745.peg.4521

1681. MNXR126238_c
   Dihydroneopterin monophosphate + H2O => Dihydroneopterin + Phosphate  (cytosol)
   Genes: Soil745|Soil745.peg.1270 or Soil745|Soil745.peg.4521

1682. MNXR100454_c
   3 H2O + GTP => 2 H+ + Diphosphate + Formate + 2 5 Diamino 6 hydroxy 4 5 phosphoribosylamino pyrimidine  (cytosol)
   Genes: Soil745|Soil745.peg.2224 or Soil745|Soil745.peg.3128 or Soil745|Soil745.peg.4224

1683. MNXR97430_c
   H+ + H2O + 2 5 Diamino 6 hydroxy 4 5 phosphoribosylamino pyrimidine => Ammonium + 5-Amino-6-(5'-phosphoribosylamino)uracil  (cytosol)
   Genes: Soil745|Soil745.peg.2223

1684. MNXR95898_c
   H+ + 5-Amino-6-(5'-phosphoribosylamino)uracil + NADPH => 5-Amino-6-(5'-phosphoribitylamino)uracil + NADP+  (cytosol)
   Genes: Soil745|Soil745.peg.2223

1685. MNXR96145_c
   5-Amino-6-(5'-phosphoribitylamino)uracil + H2O => 4-(1-D-Ribitylamino)-5-aminouracil + Phosphate  (cytosol)

1686. MNXR100455_c
   3 H2O + GTP => 2 H+ + Diphosphate + Formate + 2,5-Diamino-6-(ribosylamino)-4-(3H)-pyrimidinone 5'-phosphate  (cytosol)
   Genes: Soil745|Soil745.peg.2224 or Soil745|Soil745.peg.4224

1687. MNXR97435_c
   H+ + H2O + 2,5-Diamino-6-(ribosylamino)-4-(3H)-pyrimidinone 5'-phosphate => Ammonium + 5-Amino-6-(5'-phosphoribosylamino)uracil  (cytosol)
   Genes: Soil745|Soil745.peg.2223

1688. MNXR112803_c
   H+ + NADH + 2,5-Diamino-6-(ribosylamino)-4-(3H)-pyrimidinone 5'-phosphate <=> 2,5-Diamino-6-(5-phospho-D-ribitylamino)pyrimidin-4(3H)-one + NAD+  (cytosol)
   Genes: Soil745|Soil745.peg.2223

1689. MNXR112804_c
   H+ + NADPH + 2,5-Diamino-6-(ribosylamino)-4-(3H)-pyrimidinone 5'-phosphate => 2,5-Diamino-6-(5-phospho-D-ribitylamino)pyrimidin-4(3H)-one + NADP+  (cytosol)
   Genes: Soil745|Soil745.peg.2223

1690. MNXR100459_c
   H+ + H2O + GTP => Ammonium + XTP  (cytosol)
   Genes: none (spontaneous)

1691. MNXR138659_c
   XTP + H2O => H+ + Diphosphate + Xanthosine 5'-phosphate  (cytosol)
   Genes: Soil745|Soil745.peg.674

1692. MNXR102051_c
   XTP + H2O => H+ + Diphosphate + XMP  (cytosol)
   Genes: Soil745|Soil745.peg.674

1693. MNXR100546_c_2
   (S)-3-Hydroxydodecanoyl-CoA + NAD+ => H+ + NADH + 3-Oxododecanoyl-CoA  (cytosol)
   Genes: Soil745|Soil745.peg.3273 or Soil745|Soil745.peg.907

1694. MNXR100549_c_2
   (S)-3-Hydroxyoctadecanoyl-CoA + NAD+ => H+ + NADH + 3-Oxooctadecanoyl-CoA  (cytosol)
   Genes: Soil745|Soil745.peg.907

1695. MNXR100642_c
   L-Histidinol phosphate + H2O => L-Histidinol + Phosphate  (cytosol)
   Genes: Soil745|Soil745.peg.2102 or Soil745|Soil745.peg.796

1696. MNXR100587_c
   L-Histidinol + H2O + 2 NAD+ => 3 H+ + 2 NADH + L-Histidine  (cytosol)
   Genes: Soil745|Soil745.peg.2364

1697. MNXR100639_c
   L-Histidine => Ammonium + Urocanate  (cytosol)
   Genes: Soil745|Soil745.peg.4138 or Soil745|Soil745.peg.4262 or Soil745|Soil745.peg.4508

1698. MNXR105150_c
   H2O + Urocanate => 4-Imidazolone-5-propanoate  (cytosol)
   Genes: Soil745|Soil745.peg.4144

1699. MNXR100896_c
   H2O + 4-Imidazolone-5-propanoate => H+ + N-Formimidoyl-L-glutamate  (cytosol)
   Genes: Soil745|Soil745.peg.4143 or Soil745|Soil745.peg.790

1700. MNXR99593_c
   H+ + H2O + N-Formimidoyl-L-glutamate => Formamide + L-Glutamate  (cytosol)
   Genes: Soil745|Soil745.peg.4098

1701. MNXR137949_c
   H+ + H2O + 4-Imidazolone-5-propanoate => N Formimino L glutamate  (cytosol)
   Genes: Soil745|Soil745.peg.4143

1702. MNXR107887_c
   L-Histidinol + NAD+ <=> H+ + NADH + L Histidinal  (cytosol)
   Genes: Soil745|Soil745.peg.2364

1703. MNXR106847_c
   H2O + L Histidinal + NAD+ => 2 H+ + NADH + L-Histidine  (cytosol)
   Genes: Soil745|Soil745.peg.2364

1704. MNXR101000_e
   H2O + Lactose => D-Galactose + D-Glucose  (extracellular space)

1705. MNXR101133_c
   Dihydrolipoyl carrier protein LarG + NAD+ => H+ + NADH + Lipoyl carrier protein LarG  (cytosol)

1706. MNXR101183_c
   H2O + 2-Acyl-sn-glycero-3-phosphoethanolamine (n-C12:0) => H+ + Dodecanoate (n-C12:0) + Sn-Glycero-3-phosphoethanolamine  (cytosol)

1707. MNXR100411_c
   H2O + Sn-Glycero-3-phosphoethanolamine => H+ + Ethanolamine + Glycerol 3-phosphate  (cytosol)
   Genes: Soil745|Soil745.peg.2184 or Soil745|Soil745.peg.3695 or Soil745|Soil745.peg.54

1708. MNXR101186_c
   H2O + 2-Acyl-sn-glycero-3-phosphoethanolamine (n-C16:0) => H+ + Hexadecanoate (n-C16:0) + Sn-Glycero-3-phosphoethanolamine  (cytosol)
   Genes: Soil745|Soil745.peg.3980

1709. MNXR101188_c
   H2O + 2-Acyl-sn-glycero-3-phosphoethanolamine (n-C18:0) => H+ + Octadecanoate (n-C18:0) + Sn-Glycero-3-phosphoethanolamine  (cytosol)
   Genes: Soil745|Soil745.peg.3980

1710. MNXR101192_c
   H2O + 2-Acyl-sn-glycero-3-phosphoglycerol (n-C14:1) => H+ + Glycerophosphoglycerol + Tetradecenoate (n-C14:1)  (cytosol)

1711. MNXR100413_c
   H2O + Glycerophosphoglycerol => H+ + Glycerol 3-phosphate + Glycerol  (cytosol)
   Genes: Soil745|Soil745.peg.2184 or Soil745|Soil745.peg.3695 or Soil745|Soil745.peg.54

1712. MNXR101194_c
   H2O + 2-Acyl-sn-glycero-3-phosphoglycerol (n-C16:1) => H+ + Glycerophosphoglycerol + Hexadecenoate (n-C16:1)  (cytosol)

1713. MNXR101426_e
   Two linked disacharide pentapeptide murein units (uncrosslinked, middle of chain) => D-Alanine + Two disacharide linked murein units, pentapeptide crosslinked tetrapeptide (A2pm->D-ala) (middle of chain)  (extracellular space)
   Genes: Soil745|Soil745.peg.1985

1714. MNXR101429_e
   H2O + Two disacharide linked murein units, pentapeptide crosslinked tetrapeptide (A2pm->D-ala) (middle of chain) => D-Alanine + Two disacharide linked murein units, tetrapeptide corsslinked tetrapeptide (A2pm->D-ala) (middle of chain)  (extracellular space)
   Genes: Soil745|Soil745.peg.3344

1715. MNXR101434_e
   H2O + Two disacharide linked murein units, tetrapeptide corsslinked tetrapeptide (A2pm->D-ala) (middle of chain) => Two linked disacharide tetrapeptide murein units (uncrosslinked, middle of chain)  (extracellular space)
   Genes: Soil745|Soil745.peg.3114

1716. MNXR101612_e
   H2O + Two linked disacharide tetrapeptide murein units (uncrosslinked, middle of chain) => D-Alanine + Two linked disacharide tetrapeptide and tripeptide murein units (uncrosslinked, middle of chain)  (extracellular space)

1717. MNXR101614_e
   H2O + Two linked disacharide tetrapeptide and tripeptide murein units (uncrosslinked, middle of chain) => D-Alanine + Two linked disacharide tripeptide murein units (uncrosslinked, middle of chain)  (extracellular space)

1718. MNXR101628_e
   Two linked disacharide tripeptide murein units (uncrosslinked, middle of chain) => 2 N-Acetyl-D-glucosamine(anhydrous)N-Acetylmuramyl-tripeptide  (extracellular space)
   Genes: Soil745|Soil745.peg.3585

1719. MNXR101627_e
   Two linked disacharide tetrapeptide and tripeptide murein units (uncrosslinked, middle of chain) => N-Acetyl-D-glucosamine(anhydrous)N-Acetylmuramyl-tetrapeptide + N-Acetyl-D-glucosamine(anhydrous)N-Acetylmuramyl-tripeptide  (extracellular space)
   Genes: Soil745|Soil745.peg.3585

1720. MNXR101626_e
   Two linked disacharide tetrapeptide murein units (uncrosslinked, middle of chain) => 2 N-Acetyl-D-glucosamine(anhydrous)N-Acetylmuramyl-tetrapeptide  (extracellular space)
   Genes: Soil745|Soil745.peg.3585

1721. MNXR101436_e
   H2O + Two disacharide linked murein units, pentapeptide crosslinked tetrapeptide (A2pm->D-ala) (middle of chain) => Two linked disacharide pentapeptide and tetrapeptide murein units (uncrosslinked, middle of chain)  (extracellular space)
   Genes: Soil745|Soil745.peg.3114

1722. MNXR101432_e
   H2O + Two linked disacharide pentapeptide and tetrapeptide murein units (uncrosslinked, middle of chain) => D-Alanine + Two linked disacharide tetrapeptide murein units (uncrosslinked, middle of chain)  (extracellular space)
   Genes: Soil745|Soil745.peg.3344

1723. MNXR101427_e
   Two linked disacharide pentapeptide murein units (uncrosslinked, middle of chain) => Two disacharide linked murein units, pentapeptide corsslinked tripeptide (A2pm->A2pm) (middle of chain) + D-Alanyl-D-alanine  (extracellular space)
   Genes: Soil745|Soil745.peg.1985

1724. MNXR101617_e
   H2O + Two disacharide linked murein units, pentapeptide corsslinked tripeptide (A2pm->A2pm) (middle of chain) => Two linked disacharide pentapeptide and tripeptide murein units (uncrosslinked, middle of chain)  (extracellular space)
   Genes: Soil745|Soil745.peg.2627 or Soil745|Soil745.peg.2765 or Soil745|Soil745.peg.2782 or Soil745|Soil745.peg.781

1725. MNXR101433_e
   H2O + Two linked disacharide pentapeptide and tripeptide murein units (uncrosslinked, middle of chain) => D-Alanine + Two linked disacharide tetrapeptide and tripeptide murein units (uncrosslinked, middle of chain)  (extracellular space)
   Genes: Soil745|Soil745.peg.3344

1726. MNXR101428_e
   Three linked disacharide pentapeptide murein units (uncrosslinked, middle of chain) => 2 D-Alanine + Three disacharide linked murein units (pentapeptide crosslinked tetrapeptide (A2pm->D-ala) tetrapeptide corsslinked tetrapeptide (A2pm->D-ala)) (middle of chain)  (extracellular space)
   Genes: Soil745|Soil745.peg.1985

1727. MNXR101430_e
   H2O + Three disacharide linked murein units (pentapeptide crosslinked tetrapeptide (A2pm->D-ala) tetrapeptide corsslinked tetrapeptide (A2pm->D-ala)) (middle of chain) => D-Alanine + Three disacharide linked murein units (tetrapeptide crosslinked tetrapeptide (A2pm->D-ala) & tetrapeptide corsslinked tetrapeptide (A2pm->D-ala)) (middle of chain)  (extracellular space)
   Genes: Soil745|Soil745.peg.3344

1728. MNXR101437_e
   H2O + Three disacharide linked murein units (tetrapeptide crosslinked tetrapeptide (A2pm->D-ala) & tetrapeptide corsslinked tetrapeptide (A2pm->D-ala)) (middle of chain) => Three disacharide linked murein units (tetrapeptide crosslinked tetrapeptide (A2pm->D-ala), one uncrosslinked tetrapaptide) (middle of chain)  (extracellular space)
   Genes: Soil745|Soil745.peg.3114

1729. MNXR101629_e
   Three disacharide linked murein units (tetrapeptide crosslinked tetrapeptide (A2pm->D-ala), one uncrosslinked tetrapaptide) (middle of chain) => Two disacharide linked murein units, tetrapeptide corsslinked tetrapeptide (A2pm->D-ala) (middle of chain) + N-Acetyl-D-glucosamine(anhydrous)N-Acetylmuramyl-tetrapeptide  (extracellular space)
   Genes: Soil745|Soil745.peg.3585

1730. MNXR101431_e
   H2O + Two linked disacharide pentapeptide murein units (uncrosslinked, middle of chain) => D-Alanine + Two linked disacharide pentapeptide and tetrapeptide murein units (uncrosslinked, middle of chain)  (extracellular space)
   Genes: Soil745|Soil745.peg.3344

1731. MNXR138618_c
   H2O + Maltoheptaose => D-Glucose + Maltohexaose  (cytosol)
   Genes: Soil745|Soil745.peg.2289 or Soil745|Soil745.peg.455

1732. MNXR101861_c
   H2O + NAD+ => 2 H+ + AMP + NMN  (cytosol)
   Genes: Soil745|Soil745.peg.2977

1733. MNXR95841_c
   H+ + ATP + NMN => Diphosphate + NAD+  (cytosol)
   Genes: Soil745|Soil745.peg.3546

1734. MNXR101970_c
   H2O + NMN => N Ribosylnicotinamide + Phosphate  (cytosol)
   Genes: Soil745|Soil745.peg.2258

1735. MNXR104069_c
   N Ribosylnicotinamide + ATP => H+ + NMN + ADP  (cytosol)
   Genes: Soil745|Soil745.peg.4216

1736. MNXR101969_c
   H2O + NMN => 2 Ammonium + Nicotinate D-ribonucleotide  (cytosol)
   Genes: Soil745|Soil745.peg.2758

1737. MNXR106899_c
   N Ribosylnicotinamide + H2O => H+ + Nicotinamide + D-Ribose  (cytosol)
   Genes: Soil745|Soil745.peg.4249 or Soil745|Soil745.peg.2675

1738. MNXR101977_c
   H2O + Nicotinamide => Ammonium + Nicotinate  (cytosol)
   Genes: Soil745|Soil745.peg.1408 or Soil745|Soil745.peg.1885 or Soil745|Soil745.peg.5229

1739. MNXR103048_c
   N Ribosylnicotinamide + Phosphate => H+ + Nicotinamide + Alpha-D-Ribose 1-phosphate  (cytosol)
   Genes: Soil745|Soil745.peg.3346 or Soil745|Soil745.peg.1328

1740. MNXR101871_c
   H+ + NADH + Menaquinone 7 => Menaquinol 7 + NAD+  (cytosol)
   Genes: Soil745|Soil745.peg.2232 or Soil745|Soil745.peg.2237 or Soil745|Soil745.peg.2721

1741. MNXR101872_c
   H+ + NADH + Ubiquinone-8 => Ubiquinol-8 + NAD+  (cytosol)
   Genes: Soil745|Soil745.peg.4257

1742. MNXR101882_c
   ATP + NAD+ => H+ + NADP+ + ADP  (cytosol)
   Genes: Soil745|Soil745.peg.3588

1743. MNXR101883_c
   GTP + NAD+ => H+ + GDP + NADP+  (cytosol)
   Genes: Soil745|Soil745.peg.3588

1744. MNXR101891_c
   H+ + Ubiquinone-8 + NADPH => Ubiquinol-8 + NADP+  (cytosol)
   Genes: Soil745|Soil745.peg.3728

1745. MNXR101898_c
   NADPH + NAD+ => NADH + NADP+  (cytosol)
   Genes: Soil745|Soil745.peg.870

1746. MNXR101935_c
   UDP + ATP <=> UTP + ADP  (cytosol)
   Genes: Soil745|Soil745.peg.4557

1747. MNXR96944_c
   UTP + Ammonium + ATP => 2 H+ + CTP + ADP + Phosphate  (cytosol)
   Genes: Soil745|Soil745.peg.2500

1748. MNXR102055_c
   UTP + H2O => H+ + Diphosphate + UMP  (cytosol)
   Genes: Soil745|Soil745.peg.4928

1749. MNXR105174_c
   UTP + 2 H2O => 2 H+ + UMP + 2 Phosphate  (cytosol)
   Genes: Soil745|Soil745.peg.3996

1750. MNXR101948_c
   H+ <=>  (cytosol)
   Genes: none (spontaneous)

1751. MNXR102010_c
   H+ + NADH + O2 => Hydrogen peroxide + NAD+  (cytosol)
   Genes: Soil745|Soil745.peg.1707

1752. MNXR102034_c
   H2O + CMP => Cytidine + Phosphate  (cytosol)
   Genes: Soil745|Soil745.peg.2170 or Soil745|Soil745.peg.2258

1753. MNXR102037_c
   AMP + H2O => Adenosine + Phosphate  (cytosol)
   Genes: Soil745|Soil745.peg.2170 or Soil745|Soil745.peg.2258

1754. MNXR96131_c
   H2O + ATP => H+ + ADP + Phosphate  (cytosol)
   Genes: Soil745|Soil745.peg.2852 or Soil745|Soil745.peg.3528 or Soil745|Soil745.peg.4613